One subsystem of allWorkspace (diCenzo-GC/Tn-Core), a genome-scale metabolic model of an organism or community that the file does not name: 3 reactions and 1 gene.
The model file names no subsystems; reactions are grouped by the subsystem or pathway that their identifiers have in BiGG, VMH, KEGG or MetaCyc, so a group may be only a fragment of its pathway.

- 2 H+ + NADH + O2 + 4-Hydroxymethylsalicylate → CO2 + H2O + NAD + 4-Hydroxymethylcatechol in the cytosol. salicylate,NADH:oxygen oxidoreductase (EC 1.14.13.1), encoded by smc02116. PROTEIN_ASSOCIATION:smc02116;KEGG_RID:R06936;PROTEIN_CLASS:1.14.13.1
- 2 H+ + NADH + O2 + m-Cresotic acid → CO2 + H2O + NAD + 4-Methylcatechol in the cytosol. salicylate,NADH:oxygen oxidoreductase (EC 1.14.13.1), encoded by smc02116. PROTEIN_ASSOCIATION:smc02116;KEGG_RID:R06939;PROTEIN_CLASS:1.14.13.1
- 2 H+ + NADH + O2 + 3-Methylsalicylate → CO2 + H2O + NAD + 3-Methylcatechol in the cytosol. salicylate,NADH:oxygen oxidoreductase (EC 1.14.13.1), encoded by smc02116. PROTEIN_ASSOCIATION:smc02116;KEGG_RID:R06915;PROTEIN_CLASS:1.14.13.1

Subsystem: Naphthalene degradation